One subsystem of AGORA2 Aeromonas hydrophila ML09 119, a genome-scale metabolic model of Aeromonas hydrophila ML09 119, version 2.01: 30 reactions and 27 genes.

1. 3-deoxy-D-manno-octulosonic-acid 8-phosphate synthease, reversible, EC 2.5.1.55
   D-Arabinose 5-phosphate + H2O + Phosphoenolpyruvate <=> 3-Deoxy-D-manno-octulosonate 8-phosphate + phosphate  (cytosol)
   Genes: AHML_RS16870
   MetaNetX MNXR3176

2. 3-deoxy-manno-octulosonate-8-phosphatase, EC 3.1.3.45
   H2O + 3-Deoxy-D-manno-octulosonate 8-phosphate => 3-Deoxy-D-manno-2-octulosonate + phosphate  (cytosol)
   Genes: WP_011707616.1 or AHML_RS20920
   MetaNetX MNXR3175

3. 3-deoxy-manno-octulosonate cytidylyltransferase, EC 2.7.7.38
   CTP + 3-Deoxy-D-manno-2-octulosonate => CMP-3-deoxy-D-manno-octulosonate + Diphosphate  (cytosol)
   Genes: (WP_016351249.1 or AHML_RS14835) or (WP_005303453.1 or AHML_RS06300)
   MetaNetX MNXR69298

4. 3-deoxy-D-manno-octulosonic acid transferase, EC 2.4.99.13
   CMP-3-deoxy-D-manno-octulosonate + KDO-lipid IV(A) <=> CMP + H+ + KDO(2)-lipid IV(A)  (cytosol)
   MetaNetX MNXR3620

5. Endotoxin Synthesis (lauroyl transferase), EC 2.3.1.-
   Dodecanoyl-ACP (n-C12:0ACP) + KDO(2)-lipid IV(A) => acyl carrier protein + KDO(2)-lipid IV(A) with laurate  (cytosol)
   Genes: AHML_RS12510 or AHML_RS20110 or WP_016352091.1 or AHML_RS12505
   MetaNetX MNXR37169

6. Endotoxin Synthesis (myristoyl transferase), EC 2.3.1.-
   KDO(2)-lipid IV(A) with laurate + Myristoyl-ACP (n-C14:0ACP) => acyl carrier protein + KDO(2)-lipid (A)  (cytosol)
   MetaNetX MNXR26675

7. heptosyltransferase I (LPS core synthesis), EC 2.4.1.-
   ADP-L-glycero-D-manno-heptose + KDO(2)-lipid (A) => ADP + H+ + heptosyl-kdo2-lipidA  (cytosol)
   Genes: AHML_RS10580
   MetaNetX MNXR2941

8. heptosyltransferase II (LPS core synthesis), EC 2.4.1.-
   ADP-L-glycero-D-manno-heptose + heptosyl-kdo2-lipidA => ADP + H+ + heptosyl-heptosyl-kdo2-lipidA  (cytosol)
   Genes: AHML_RS00905 or AHML_RS00205 or AHML_RS00915
   MetaNetX MNXR2942

9. LPS heptose kinase I (LPS core synthesis), EC 2.7.1.166
   ATP + heptosyl-heptosyl-kdo2-lipidA => ADP + H+ + phospho-heptosyl-heptosyl-kdo2-lipidA  (cytosol)
   MetaNetX MNXR69227

10. heptosyltransferase III (LPS core synthesis), EC 2.4.1.-
   ADP-L-glycero-D-manno-heptose + phospho-heptosyl-heptosyl-kdo2-lipidA => ADP + H+ + heptosyl-phospho-heptosyl-heptosyl-kdo2-lipidA  (cytosol)
   MetaNetX MNXR83108

11. LPS heptose kinase II (LPS core synthesis), EC 2.7.1.167
   ATP + heptosyl-phospho-heptosyl-heptosyl-kdo2-lipidA => ADP + H+ + phospho-heptosyl-phospho-heptosyl-heptosyl-kdo2-lipidA  (cytosol)
   MetaNetX MNXR69228

12. 3-deoxy-D-manno-octulosonic acid transferase III (LPS core biosynthesis), EC 2.4.99.12
   CMP-3-deoxy-D-manno-octulosonate + phospho-heptosyl-phospho-heptosyl-heptosyl-kdo2-lipidA => CMP + H+ + kdo-phospho-heptosyl-phospho-heptosyl-heptosyl-kdo2-lipidA  (cytosol)
   MetaNetX MNXR69478

13. rhamnosyltransferase I (LPS core biosynthesis), EC 2.4.1.-
   dTDP-L-rhamnose + kdo-phospho-heptosyl-phospho-heptosyl-heptosyl-kdo2-lipidA => dTDP + H+ + inner core oligosaccharide lipid A (E coli)  (cytosol)
   MetaNetX MNXR94267

14. glucosyltransferase I (LPS core synthesis), EC 2.4.1.-
   inner core oligosaccharide lipid A (E coli) + UDPglucose => glucosyl-inner core oligosaccharide lipid A + H+ + UDP  (cytosol)
   MetaNetX MNXR94192

15. galactosyltransferase I (LPS core synthesis), EC 2.4.1.-
   glucosyl-inner core oligosaccharide lipid A + UDPglucose => galactosyl-glucosyl-inner core oligosaccharide lipid A + H+ + UDP  (cytosol)
   MetaNetX MNXR69104

16. glucosyltransferase II (LPS core synthesis), EC 2.4.1.-
   galactosyl-glucosyl-inner core oligosaccharide lipid A + UDPglucose => glucosyl-galactosyl-glucosyl-inner core oligosaccharide lipid A + H+ + UDP  (cytosol)
   MetaNetX MNXR69158

17. glucosyltransferase III (LPS core synthesis), EC 2.4.1.-
   glucosyl-galactosyl-glucosyl-inner core oligosaccharide lipid A + UDPglucose => glucosyl-glucosyl-galactosyl-glucosyl-inner core oligosaccharide lipid A + H+ + UDP  (cytosol)
   MetaNetX MNXR69159

18. heptosyltransferase IV (LPS core synthesis), EC 2.4.1.56
   ADP-L-glycero-D-manno-heptose + glucosyl-glucosyl-galactosyl-glucosyl-inner core oligosaccharide lipid A => ADP + core oligosaccharide lipid A + H+  (cytosol)
   MetaNetX MNXR83109

19. 3-deoxy-D-manno-octulosonic acid transferase, EC 2.4.99.12
   CMP-3-deoxy-D-manno-octulosonate + 2,3,23-Tetrakis(beta-hydroxymyristoyl)-D-glucosaminyl-1,6-beta-D-glucosamine 1,4-bisphosphate => CMP + H+ + KDO-lipid IV(A)  (cytosol)
   MetaNetX MNXR3619

20. sedoheptulose 7-phosphate isomerase (reversible), EC 5.3.1.-
   Sedoheptulose 7-phosphate <=> D-Glycero-D-manno-heptose 7-phosphate  (cytosol)
   MetaNetX MNXR19002

21. D-glycero-D-manno-heptose 7-phosphate kinase, EC 2.7.1.167, 2.7.7.70
   ATP + D-Glycero-D-manno-heptose 7-phosphate => ADP + D-Glycero-D-manno-heptose 1,7-bisphosphate + H+  (cytosol)
   MetaNetX MNXR58824

22. D-glycero-D-manno-heptose 1,7-bisphosphate phosphatase, EC 3.1.3.82, 3.1.3.83
   D-Glycero-D-manno-heptose 1,7-bisphosphate + H2O => D-Glycero-D-manno-heptose 1-phosphate + phosphate  (cytosol)
   Genes: AHML_RS21370
   MetaNetX MNXR2786

23. D-glycero-D-manno-hepose 1-phosphate adenyltransferase, EC 2.7.1.167, 2.7.7.70
   ATP + D-Glycero-D-manno-heptose 1-phosphate + H+ => ADP-D-glycero-D-manno-heptose + Diphosphate  (cytosol)
   MetaNetX MNXR74523

24. ADP-D-glycero-D-manno-heptose epimerase, EC 5.1.3.20
   ADP-D-glycero-D-manno-heptose => ADP-L-glycero-D-manno-heptose  (cytosol)
   Genes: AHML_RS22250
   MetaNetX MNXR74422

25. dTDP-4-dehydrorhamnose reductase, reversible, EC 1.1.1.133
   dTDP-4-dehydro-6-deoxy-L-mannose(2-) + H+ + NADPH <=> dTDP-L-rhamnose + NADP+  (cytosol)
   Genes: AHML_RS15470 or AHML_RS15470
   MetaNetX MNXR69950

26. UDP-3-O-acetylglucosamine deacetylase, EC 3.5.1.108
   H2O + UDP-3-O-(3-hydroxytetradecanoyl)-N-acetylglucosamine => Acetate + UDP-3-O-(3-hydroxytetradecanoyl)-D-glucosamine  (cytosol)
   Genes: WP_011707578.1 or AHML_RS20680
   MetaNetX MNXR56025

27. UDP-3-O-(3-hydroxymyristoyl)glucosamine acyltransferase, EC 2.3.1.191
   (R)-3-Hydroxytetradecanoyl-[acyl-carrier protein] + UDP-3-O-(3-hydroxytetradecanoyl)-D-glucosamine => acyl carrier protein + H+ + UDP-2,3-bis(3-hydroxytetradecanoyl)glucosamine  (cytosol)
   Genes: AHML_RS06325
   MetaNetX MNXR38093

28. Lipid A disaccaride synthase, EC 2.4.1.182
   2,3-Bis(3-hydroxytetradecanoyl)-beta-D-glucosaminyl 1-phosphate + UDP-2,3-bis(3-hydroxytetradecanoyl)glucosamine => H+ + Lipid A Disaccharide + UDP  (cytosol)
   Genes: AHML_RS06340 or WP_011705104.1
   MetaNetX MNXR55674

29. Tetraacyldisaccharide 4kinase, EC 2.7.1.130
   ATP + Lipid A Disaccharide => ADP + H+ + 2,3,23-Tetrakis(beta-hydroxymyristoyl)-D-glucosaminyl-1,6-beta-D-glucosamine 1,4-bisphosphate  (cytosol)
   Genes: WP_016351251.1 or AHML_RS14845
   MetaNetX MNXR5010

30. UDP-sugar hydrolase, EC 3.6.1.45
   H2O + UDP-2,3-bis(3-hydroxytetradecanoyl)glucosamine => 2 H+ + 2,3-Bis(3-hydroxytetradecanoyl)-beta-D-glucosaminyl 1-phosphate + UMP  (cytosol)
   Genes: WP_016351211.1 or AHML_RS14620
   MetaNetX MNXR5314

Subsystem: Lipopolysaccharide biosynthesis